# Metabolic pathways - Bactrocera oleae (olive fruit fly) (part 3 of 9)
KEGG pathway bod01100
Organism: Bactrocera oleae (olive fruit fly) (Eukaryotes > Animals > Insects > Diptera)
The steps and any description are KEGG's general ones. This genome's genes are matched to them by orthology.

## N-glycan precursor trimming (module M00073, complete in this genome)
(5) (GlcNAc)2 (Man)8 (Asn)1 <=> (GlcNAc)2 (Man)5 (Asn)1. G10694 + 3 H2O <=> G00012 + 3 D-Mannose (R12479, EC 3.2.1.113). Catalysed by mannosyl-oligosaccharide alpha-1,2-mannosidase: alpha-Man-Ia (106617825).

## Guanine ribonucleotide degradation, GMP => Urate (module M00959, complete in this genome)
(1) GMP <=> Guanosine. GMP + H2O <=> Guanosine + Orthophosphate (R01227, EC 3.1.3.5). Catalysed by 5'-nucleotidase: Nt5b, 106621390; 5'-nucleotidase: 106618683.
(2) Guanosine <=> Guanine. Guanosine + Orthophosphate <=> Guanine + alpha-D-Ribose 1-phosphate (R02147, EC 2.4.2.1). Catalysed by purine-nucleoside phosphorylase: 106627402, 106627468.
(3) Guanine <=> Xanthine. Guanine + H2O <=> Xanthine + Ammonia (R01676, EC 3.5.4.3). Catalysed by guanine deaminase: DhpD (106618974).
(4) Xanthine <=> Urate. Reaction R02103 (106616535, ry, 106623490, 106623495), as in step 7 of module M00958. Alternatively: Reaction R02107 (106616535, ry, 106623490, 106623495), as in step 7 of module M00958.

## Adenine ribonucleotide biosynthesis, IMP => ADP,ATP (module M00049, complete in this genome)
(1) IMP <=> N6-(1,2-Dicarboxyethyl)-AMP. GTP + IMP + L-Aspartate <=> GDP + Orthophosphate + N6-(1,2-Dicarboxyethyl)-AMP (R01135, EC 6.3.4.4). Catalysed by adenylosuccinate synthase: Adss (106616053).
(2) N6-(1,2-Dicarboxyethyl)-AMP <=> AMP. N6-(1,2-Dicarboxyethyl)-AMP <=> Fumarate + AMP (R01083, EC 4.3.2.2). Catalysed by adenylosuccinate lyase: Adsl.
(3) AMP <=> ADP. ATP + AMP <=> 2 ADP (R00127, EC 2.7.4.3). Catalysed by adenylate kinase: Ak2 (106623324), Ak1 (106625300); adenylate kinase: Ak6 (106620231).
(4) ADP <=> ATP. ATP + NDP <=> ADP + Nucleoside triphosphate (R00331, EC 2.7.4.6). Catalysed by nucleoside-diphosphate kinase: nmdyn-D6, awd, 106624741, nmdyn-D7.

## Inositol phosphate metabolism, PI=> PIP2 => Ins(1,4,5)P3 => Ins(1,3,4,5)P4 (module M00130, complete in this genome)
(1) 1-Phosphatidyl-D-myo-inositol <=> 1-Phosphatidyl-1D-myo-inositol 4-phosphate. ATP + 1-Phosphatidyl-D-myo-inositol <=> ADP + 1-Phosphatidyl-1D-myo-inositol 4-phosphate (R03361, EC 2.7.1.67). Catalysed by phosphatidylinositol 4-kinase A: Pi4KIIIalpha (106619498); phosphatidylinositol 4-kinase type 2: Pi4KIIalpha (106623378).
(2) 1-Phosphatidyl-1D-myo-inositol 4-phosphate <=> 1-Phosphatidyl-D-myo-inositol 4,5-bisphosphate. ATP + 1-Phosphatidyl-1D-myo-inositol 4-phosphate <=> ADP + 1-Phosphatidyl-D-myo-inositol 4,5-bisphosphate (R03469, EC 2.7.1.68). Catalysed by 1-phosphatidylinositol-4-phosphate 5-kinase: PIP5K59B (106617832), PIP4K (106623364), sktl (106627391).
(3) 1-Phosphatidyl-D-myo-inositol 4,5-bisphosphate <=> D-myo-Inositol 1,4,5-trisphosphate. 1-Phosphatidyl-D-myo-inositol 4,5-bisphosphate + H2O <=> D-myo-Inositol 1,4,5-trisphosphate + 1,2-Diacyl-sn-glycerol (R03435, EC 3.1.4.11). Catalysed by phosphatidylinositol phospholipase C, gamma-1: sl (106621926); phosphatidylinositol phospholipase C, beta: norpA (106619638), Plc21C (106619837).
(4) D-myo-Inositol 1,4,5-trisphosphate <=> 1D-myo-Inositol 1,3,4,5-tetrakisphosphate. ATP + D-myo-Inositol 1,4,5-trisphosphate <=> ADP + 1D-myo-Inositol 1,3,4,5-tetrakisphosphate (R03433, EC 2.7.1.127). Catalysed by 1D-myo-inositol-triphosphate 3-kinase: IP3K1 (106614867).

## Inositol phosphate metabolism, Ins(1,3,4,5)P4 => Ins(1,3,4)P3 => myo-inositol (module M00131, complete in this genome)
(1) 1D-myo-Inositol 1,3,4,5-tetrakisphosphate <=> 1D-myo-Inositol 1,3,4-trisphosphate. 1D-myo-Inositol 1,3,4,5-tetrakisphosphate + H2O <=> 1D-myo-Inositol 1,3,4-trisphosphate + Orthophosphate (R03430, EC 3.1.3.56). Catalysed by inositol polyphosphate 5-phosphatase INPP5A: 5PtaseI (106623295); inositol polyphosphate 5-phosphatase INPP5J/K: 106614288.
(2) 1D-myo-Inositol 1,3,4-trisphosphate <=> D-myo-Inositol 3,4-bisphosphate. 1D-myo-Inositol 1,3,4-trisphosphate + H2O <=> D-myo-Inositol 3,4-bisphosphate + Orthophosphate (R03427, EC 3.1.3.57). Catalysed by inositol polyphosphate 1-phosphatase: Ipp (106625225).
(3) D-myo-Inositol 3,4-bisphosphate <=> 1D-myo-Inositol 3-phosphate. D-myo-Inositol 3,4-bisphosphate + H2O <=> 1D-myo-Inositol 3-phosphate + Orthophosphate (R04372, EC 3.1.3.66). Catalysed by inositol polyphosphate-4-phosphatase: 106624717.
(4) 1D-myo-Inositol 3-phosphate <=> myo-Inositol. 1D-myo-Inositol 3-phosphate + H2O <=> myo-Inositol + Orthophosphate (R01187, EC 3.1.3.25). Catalysed by myo-inositol-1(or 4)-monophosphatase: 106625184, 106625187, 106625889, 106626023, 106627401, 118680059.

## Glycosaminoglycan biosynthesis, linkage tetrasaccharide (module M00057, complete in this genome)
(1) [Protein]-L-serine <=> (Xyl)1 (Ser)1. UDP-D-xylose + [Protein]-L-serine <=> UDP + G00154 (R05925, EC 2.4.2.26). Catalysed by protein xylosyltransferase: oxt (106620479).
(2) (Xyl)1 (Ser)1 <=> (Gal)1 (Xyl)1 (Ser)1. UDP-D-galactose + G00154 <=> UDP + G00155 (R05926, EC 2.4.1.133). Catalysed by xylosylprotein 4-beta-galactosyltransferase: beta4GalT7 (106618947).
(3) (Gal)1 (Xyl)1 (Ser)1 <=> (Gal)2 (Xyl)1 (Ser)1. UDP-D-galactose + G00155 <=> UDP + G00156 (R05927, EC 2.4.1.134). Catalysed by galactosylxylosylprotein 3-beta-galactosyltransferase: beta3GalTII (106615736).
(4) (Gal)2 (Xyl)1 (Ser)1 <=> (Gal)2 (GlcA)1 (Xyl)1 (Ser)1. UDP-D-glucuronate + G00156 <=> UDP + G00157 (R05928, EC 2.4.1.135). Catalysed by galactosylgalactosylxylosylprotein 3-beta-glucuronosyltransferase 3: GlcAT-I (106614241).

## Glycine cleavage system (module M00621, complete in this genome)
(1) Glycine + Lipoylprotein <=> [Protein]-S8-aminomethyldihydrolipoyllysine + CO2 (R03425, EC 1.4.4.2). Catalysed by glycine cleavage system P protein (glycine dehydrogenase): 106623396.
(2) [Protein]-S8-aminomethyldihydrolipoyllysine + Tetrahydrofolate <=> Dihydrolipoylprotein + 5,10-Methylenetetrahydrofolate + Ammonia (R04125, EC 2.1.2.10). Catalysed by glycine cleavage system T protein (aminomethyltransferase): 106621196.
(3) Dihydrolipoylprotein <=> Lipoylprotein. Dihydrolipoylprotein + NAD+ <=> Lipoylprotein + NADH + H+ (R03815, EC 1.8.1.4). Catalysed by dihydrolipoyl dehydrogenase: 106616341.
(4) From the substrate of step 2: Glycine + Tetrahydrofolate <=> Ammonia + 5,10-Methylenetetrahydrofolate. Glycine + Tetrahydrofolate + NAD+ <=> 5,10-Methylenetetrahydrofolate + Ammonia + CO2 + NADH + H+ (R01221, EC 1.4.1.27). Catalysed by glycine cleavage system P protein (glycine dehydrogenase): 106623396; dihydrolipoyl dehydrogenase: 106616341; glycine cleavage system T protein (aminomethyltransferase): 106621196; glycine cleavage system H protein: ppl (106627397).

## Galactose degradation, Leloir pathway, galactose => alpha-D-glucose-1P (module M00632, complete in this genome)
(1) D-Galactose <=> alpha-D-Galactose (R10619, EC 5.1.3.3). Catalysed by aldose 1-epimerase: 106617160, 106623279.
(2) alpha-D-Galactose <=> alpha-D-Galactose 1-phosphate. ATP + alpha-D-Galactose <=> ADP + alpha-D-Galactose 1-phosphate (R01092, EC 2.7.1.6). Catalysed by galactokinase: 106622055.
(3) alpha-D-Galactose 1-phosphate + UDP-glucose <=> UDP-alpha-D-galactose + D-Glucose 1-phosphate. UDP-glucose + alpha-D-Galactose 1-phosphate <=> D-Glucose 1-phosphate + UDP-alpha-D-galactose (R00955, EC 2.7.7.12). Catalysed by UDPglucose--hexose-1-phosphate uridylyltransferase: Galt (106617269).
(4) UDP-alpha-D-galactose <=> UDP-glucose. UDP-glucose <=> UDP-alpha-D-galactose (R00291, EC 5.1.3.2). Catalysed by UDP-glucose 4-epimerase: Gale (106622330).

## Fatty acid biosynthesis, initiation (module M00082, complete in this genome)
(1) Acetyl-CoA <=> Malonyl-CoA. ATP + Acetyl-CoA + HCO3- <=> ADP + Orthophosphate + Malonyl-CoA (R00742, EC 6.4.1.2). Catalysed by acetyl-CoA carboxylase / biotin carboxylase 1: ACC (106618888).
(2) Malonyl-CoA <=> Malonyl-[acyl-carrier protein]. Malonyl-CoA + Acyl-carrier protein <=> CoA + Malonyl-[acyl-carrier protein] (R01626, EC 2.3.1.39, 2.3.1.85). Catalysed by [acyl-carrier-protein] S-malonyltransferase: beg (106618474); fatty acid synthase, animal type: FASN1, FASN3.
(3) From the substrate of step 1: Acetyl-CoA <=> Acetyl-[acyl-carrier protein]. Acetyl-CoA + Acyl-carrier protein <=> CoA + Acetyl-[acyl-carrier protein] (R01624, EC 2.3.1.85). Catalysed by fatty acid synthase, animal type: FASN1, FASN3.
(4) Acetyl-[acyl-carrier protein] + Malonyl-[acyl-carrier protein] <=> Acetoacetyl-[acp]. Reaction R04355 (FASN1, FASN3, 106623232), as in step 1 of module M00083.

## Triacylglycerol biosynthesis (module M00089, complete in this genome)
(1) sn-Glycerol 3-phosphate <=> 1-Acyl-sn-glycerol 3-phosphate. sn-Glycerol 3-phosphate + Acyl-CoA <=> 1-Acyl-sn-glycerol 3-phosphate + CoA (R00851, EC 2.3.1.15). Catalysed by glycerol-3-phosphate O-acyltransferase 1/2: mino (106617249); glycerol-3-phosphate O-acyltransferase 3/4: Gpat4 (106617556).
(2) 1-Acyl-sn-glycerol 3-phosphate <=> Phosphatidate. Phosphatidate + CoA <=> 1-Acyl-sn-glycerol 3-phosphate + Acyl-CoA (R02241, EC 2.3.1.51). Catalysed by lysophosphatidate acyltransferase: Agpat1 (106615064); lysophosphatidic acid acyltransferase / lysophosphatidylinositol acyltransferase: 106620694, 106620695.
(3) Phosphatidate <=> 1,2-Diacyl-sn-glycerol. Phosphatidate + H2O <=> 1,2-Diacyl-sn-glycerol + Orthophosphate (R02239, EC 3.1.3.4). Catalysed by phospholipid phosphatase: wun (106621265), 106621494, 106623551, laza (106623664), 106623665, 106625423; phosphatidate phosphatase LPIN: Lpin (106620787).
(4) 1,2-Diacyl-sn-glycerol <=> Triacylglycerol. Triacylglycerol + CoA <=> 1,2-Diacyl-sn-glycerol + Acyl-CoA (R02251, EC 2.3.1.20). Catalysed by diacylglycerol O-acyltransferase 1: mdy (106627593).

## UDP-GlcNAc biosynthesis, eukaryotes, Fru-6P => UDP-GlcNAc (module M00892, complete in this genome)
(1) D-Fructose 6-phosphate <=> D-Glucosamine 6-phosphate. L-Glutamine + D-Fructose 6-phosphate <=> L-Glutamate + D-Glucosamine 6-phosphate (R00768, EC 2.6.1.16). Catalysed by glutamine---fructose-6-phosphate transaminase (isomerizing): Gfat2 (106615148), Gfat1 (106622233).
(2) D-Glucosamine 6-phosphate <=> N-Acetyl-D-glucosamine 6-phosphate. Acetyl-CoA + D-Glucosamine 6-phosphate <=> CoA + N-Acetyl-D-glucosamine 6-phosphate (R02058, EC 2.3.1.4). Catalysed by glucosamine-phosphate N-acetyltransferase: Gnpnat (106616115).
(3) N-Acetyl-D-glucosamine 6-phosphate <=> N-Acetyl-alpha-D-glucosamine 1-phosphate (R08193, EC 5.4.2.3). Catalysed by phosphoacetylglucosamine mutase: nst (106623314).
(4) N-Acetyl-alpha-D-glucosamine 1-phosphate <=> UDP-N-acetyl-alpha-D-glucosamine. UTP + N-Acetyl-alpha-D-glucosamine 1-phosphate <=> Diphosphate + UDP-N-acetyl-alpha-D-glucosamine (R00416, EC 2.7.7.23). Catalysed by UDP-N-acetylglucosamine/UDP-N-acetylgalactosamine diphosphorylase: mmy (106627108).

## Proline metabolism (module M00972, complete in this genome)
(1) L-Ornithine <=> L-Glutamate 5-semialdehyde. L-Ornithine + 2-Oxoglutarate <=> L-Glutamate 5-semialdehyde + L-Glutamate (R00667, EC 2.6.1.13). Catalysed by ornithine--oxo-acid transaminase: Oat (106622666).
(2) L-Glutamate 5-semialdehyde <=> (S)-1-Pyrroline-5-carboxylate. L-Glutamate 5-semialdehyde <=> (S)-1-Pyrroline-5-carboxylate + H2O (R03314). Non-enzymatic.
(3) (S)-1-Pyrroline-5-carboxylate <=> L-Proline. L-Proline + NAD+ <=> (S)-1-Pyrroline-5-carboxylate + NADH + H+ (R01248, EC 1.5.1.2). Catalysed by pyrroline-5-carboxylate reductase: P5cr (106619152), P5cr-2 (106623191). Alternatively: L-Proline + NADP+ <=> (S)-1-Pyrroline-5-carboxylate + NADPH + H+ (R01251, EC 1.5.1.2). Catalysed by pyrroline-5-carboxylate reductase: P5cr, P5cr-2.
(4) L-Proline <=> (S)-1-Pyrroline-5-carboxylate. L-Proline + Quinone <=> (S)-1-Pyrroline-5-carboxylate + Hydroquinone (R01253, EC 1.5.5.2). Catalysed by proline dehydrogenase: slgA (106619485).

## GPI-anchor remodeling (module M00983, complete in this genome)
(1) C22970 <=> C22971. C22970 + H2O <=> C22971 + Hexadecanoic acid (R13398, EC 3.-.-.-). Catalysed by GPI inositol-deacylase: 106624525, 138857267.
(2) C22971 <=> C22963. C22971 + H2O <=> C22963 + Ethanolamine phosphate (R13399, EC 3.1.-.-). Catalysed by ethanolamine phosphate phosphodiesterase: PGAP5 (106621166).
(3) C22963 <=> C22964. C22963 + H2O <=> C22964 + Unsaturated fatty acid (R13394, EC 3.1.1.-). Catalysed by post-GPI attachment to proteins factor 3: PGAP3 (106622992).
(4) C22964 <=> C22965. C22964 + Stearoyl-CoA <=> C22965 + CoA (R13396, EC 2.3.1.-). Catalysed by post-GPI attachment to proteins factor 2: 106619711, 106625287.

## Serine biosynthesis, glycerate-3P => serine (module M00020, complete in this genome)
(1) 3-Phospho-D-glycerate <=> 3-Phosphonooxypyruvate. 3-Phospho-D-glycerate + NAD+ <=> 3-Phosphonooxypyruvate + NADH + H+ (R01513, EC 1.1.1.95). Catalysed by D-3-phosphoglycerate dehydrogenase / 2-oxoglutarate reductase: 106625859.
(2) 3-Phosphonooxypyruvate <=> O-Phospho-L-serine. O-Phospho-L-serine + 2-Oxoglutarate <=> 3-Phosphonooxypyruvate + L-Glutamate (R04173, EC 2.6.1.52). Catalysed by phosphoserine aminotransferase: 106623200.
(3) O-Phospho-L-serine <=> L-Serine. O-Phospho-L-serine + H2O <=> L-Serine + Orthophosphate (R00582, EC 3.1.3.3). Catalysed by phosphoserine phosphatase: aay (106615212).

## GABA (gamma-Aminobutyrate) shunt (module M00027, complete in this genome)
(1) L-Glutamate <=> 4-Aminobutanoate. L-Glutamate <=> 4-Aminobutanoate + CO2 (R00261, EC 4.1.1.15). Catalysed by glutamate decarboxylase: Gad1 (106616597).
(2) 4-Aminobutanoate <=> Succinate semialdehyde. 4-Aminobutanoate + 2-Oxoglutarate <=> Succinate semialdehyde + L-Glutamate (R01648, EC 2.6.1.19). Catalysed by 4-aminobutyrate aminotransferase / (S)-3-amino-2-methylpropionate transaminase: Gabat (106617938).
(3) Succinate semialdehyde <=> Succinate. Succinate semialdehyde + NAD+ + H2O <=> Succinate + NADH + H+ (R00713, EC 1.2.1.24). Catalysed by succinate-semialdehyde dehydrogenase: 106614511, 106621523.

## C10-C20 isoprenoid biosynthesis, non-plant eukaryotes (module M00367, complete in this genome)
(1) Dimethylallyl diphosphate + Isopentenyl diphosphate <=> Geranyl diphosphate. Dimethylallyl diphosphate + Isopentenyl diphosphate <=> Diphosphate + Geranyl diphosphate (R01658, EC 2.5.1.1). Catalysed by farnesyl diphosphate synthase: 106627727, 118679711; geranylgeranyl diphosphate synthase, type III: qm (106625442).
(2) Geranyl diphosphate + Isopentenyl diphosphate <=> trans,trans-Farnesyl diphosphate. Geranyl diphosphate + Isopentenyl diphosphate <=> Diphosphate + trans,trans-Farnesyl diphosphate (R02003, EC 2.5.1.10). Catalysed by farnesyl diphosphate synthase: 106627727, 118679711; geranylgeranyl diphosphate synthase, type III: qm.
(3) trans,trans-Farnesyl diphosphate + Isopentenyl diphosphate <=> Geranylgeranyl diphosphate. trans,trans-Farnesyl diphosphate + Isopentenyl diphosphate <=> Diphosphate + Geranylgeranyl diphosphate (R02061, EC 2.5.1.29). Catalysed by geranylgeranyl diphosphate synthase, type III: qm.

## Methionine degradation (module M00035, complete in this genome)
(1) L-Methionine <=> S-Adenosyl-L-methionine. Reaction R00177 (Sam-S), as in step 1 of module M00034.
(2) S-Adenosyl-L-methionine <=> S-Adenosyl-L-homocysteine. Reaction R04858. No gene is listed for this step.
(3) S-Adenosyl-L-homocysteine <=> L-Homocysteine. S-Adenosyl-L-homocysteine + H2O <=> Adenosine + L-Homocysteine (R00192, EC 3.13.2.1). Catalysed by adenosylhomocysteinase: Ahcy (106616299), AhcyL1 (106624759), AhcyL2 (106624992).
(4) L-Serine + L-Homocysteine <=> L-Cystathionine. L-Serine + L-Homocysteine <=> L-Cystathionine + H2O (R01290, EC 4.2.1.22). Catalysed by cystathionine beta-synthase: Cbs (106615708).

## Glycosaminoglycan biosynthesis, heparan sulfate backbone (module M00059, complete in this genome)
(1) (Gal)2 (GlcA)1 (Xyl)1 (Ser)1 <=> (Gal)2 (GlcA)1 (GlcNAc)1 (Xyl)1 (Ser)1. UDP-N-acetyl-D-glucosamine + G00157 <=> UDP + G00162 (R05930, EC 2.4.1.223). Catalysed by alpha-1,4-N-acetylglucosaminyltransferase EXTL3: botv (106617525).
(2) (Gal)2 (GlcA)1 (GlcNAc)1 (Xyl)1 (Ser)1 <=> (Gal)2 (GlcA)2 (GlcNAc)1 (Xyl)1 (Ser)1. UDP-D-glucuronate + G00162 <=> UDP + G00163 (R05935, EC 2.4.1.225). Catalysed by glucuronyl/N-acetylglucosaminyl transferase EXT1: ttv (106617537); glucuronyl/N-acetylglucosaminyl transferase EXT2: sotv (106618671).
(3) (Gal)2 (GlcA)2 (GlcNAc)1 (Xyl)1 (Ser)1 <=> (Gal)2 (GlcA)2 (GlcNAc)2 (Xyl)1 (Ser)1. UDP-N-acetyl-D-glucosamine + G00163 <=> UDP + G00164 (R05936, EC 2.4.1.224). Catalysed by alpha-1,4-N-acetylglucosaminyltransferase EXTL3: botv.

## Proline biosynthesis, glutamate => proline (module M00015, complete in this genome)
(1) L-Glutamate <=> L-Glutamyl 5-phosphate. ATP + L-Glutamate <=> ADP + L-Glutamyl 5-phosphate (R00239, EC 2.7.2.11). Catalysed by delta-1-pyrroline-5-carboxylate synthetase: P5CS (106623525).
(2) L-Glutamyl 5-phosphate <=> L-Glutamate 5-semialdehyde. L-Glutamate 5-semialdehyde + Orthophosphate + NADP+ <=> L-Glutamyl 5-phosphate + NADPH + H+ (R03313, EC 1.2.1.41). Catalysed by delta-1-pyrroline-5-carboxylate synthetase: P5CS.
(3) L-Glutamate 5-semialdehyde <=> (S)-1-Pyrroline-5-carboxylate. L-Glutamate 5-semialdehyde <=> (S)-1-Pyrroline-5-carboxylate + H2O (R03314). Non-enzymatic.
(4) (S)-1-Pyrroline-5-carboxylate <=> L-Proline. Reaction R01251 (P5cr, P5cr-2), as in step 3 of module M00972.

## UDP-Glc biosynthesis, Glc => UDP-Glc (module M00549, complete in this genome)
(1) alpha-D-Glucose <=> alpha-D-Glucose 6-phosphate. Reaction R01786 (106616203, Hex-A, Hex-C), as in step 1 of module M00001.
(2) alpha-D-Glucose 6-phosphate <=> D-Glucose 1-phosphate. D-Glucose 1-phosphate <=> alpha-D-Glucose 6-phosphate (R00959, EC 5.4.2.2). Catalysed by phosphoglucomutase: Pgm1 (106623680), 106624066, 106624285.
(3) D-Glucose 1-phosphate <=> UDP-glucose. UTP + D-Glucose 1-phosphate <=> Diphosphate + UDP-glucose (R00289, EC 2.7.7.9). Catalysed by UTP--glucose-1-phosphate uridylyltransferase: UGP (106622630).

## Phosphatidylethanolamine (PE) biosynthesis, ethanolamine => PE (module M00092, complete in this genome)
(1) Ethanolamine <=> Ethanolamine phosphate. ATP + Ethanolamine <=> ADP + Ethanolamine phosphate (R01468, EC 2.7.1.82). Catalysed by ethanolamine kinase: eas (106625068); choline/ethanolamine kinase: 106627194.
(2) Ethanolamine phosphate <=> CDP-ethanolamine. CTP + Ethanolamine phosphate <=> Diphosphate + CDP-ethanolamine (R02038, EC 2.7.7.14). Catalysed by ethanolamine-phosphate cytidylyltransferase: Pect (106616064).
(3) CDP-ethanolamine <=> Phosphatidylethanolamine. CDP-ethanolamine + 1,2-Diacyl-sn-glycerol <=> CMP + Phosphatidylethanolamine (R02057, EC 2.7.8.1). Catalysed by ethanolaminephosphotransferase: bbc (106614481), 106621812, 106623178.

## Lipoic acid biosynthesis, animals and bacteria, octanoyl-ACP => dihydrolipoyl-H => dihydrolipoyl-E2 (module M00883, complete in this genome)
(1) Octanoyl-[acp] <=> [Glycine cleavage system H]-N6-octanoyl-L-lysine. Octanoyl-[acp] + Glycine cleavage system H <=> [Glycine cleavage system H]-N6-octanoyl-L-lysine + Acyl-carrier protein (R12428, EC 2.3.1.181). Catalysed by lipoyl(octanoyl) transferase 2: Lipt2 (106622013).
(2) [Glycine cleavage system H]-N6-octanoyl-L-lysine <=> Dihydrolipoylprotein. [Glycine cleavage system H]-N6-octanoyl-L-lysine + [Fe-S] cluster scaffold protein carrying a [4Fe-4S]2+ cluster + 2 S-Adenosyl-L-methionine + 2 Reduced [2Fe-2S] ferredoxin + 8 H+ <=> Dihydrolipoylprotein + [Fe-S] cluster scaffold protein + 2 Hydrogen sulfide + 4 Fe2+ + 2 L-Methionine + 2 5'-Deoxyadenosine + 2 Oxidized [2Fe-2S] ferredoxin (R12424, EC 2.8.1.8). Catalysed by lipoyl synthase: Las (106617904).
(3) Dihydrolipoylprotein <=> Enzyme N6-(dihydrolipoyl)lysine. Dihydrolipoylprotein + Lipoyl-carrier protein E2 <=> Glycine cleavage system H + Enzyme N6-(dihydrolipoyl)lysine (R12432, EC 2.3.1.204). Catalysed by lipoyltransferase 1: Lipt1 (106622544).

## Molting hormone biosynthesis, insects, 2,22,25-trideoxyecdysone => ecdysone => 20-hydroxyecdysone (module M01013, complete in this genome)
(1) 2,22,25-Trideoxyecdysone <=> 2,22-Dideoxyecdysone (R08133, EC 1.14.-.-). Catalysed by ecdysteroid 25-hydroxylase: phtm (106615755).
(2) 2,22-Dideoxyecdysone <=> 2-Deoxyecdysone. 2,22-Dideoxyecdysone + Oxygen + 2 Reduced adrenal ferredoxin + 2 H+ <=> 2-Deoxyecdysone + 2 Oxidized adrenal ferredoxin + H2O (R08134, EC 1.14.15.44). Catalysed by 3-dehydro-2,22-dideoxyecdysone 22-hydroxylase: dib (106616584).
(3) 2-Deoxyecdysone <=> Ecdysone (R08135, EC 1.14.-.-). Catalysed by ecdysteroid 2-hydroxylase: sad (106614316).
(4) Ecdysone <=> 20-Hydroxyecdysone. Ecdysone + Reduced acceptor + Oxygen <=> 20-Hydroxyecdysone + Acceptor + H2O (R02374, EC 1.14.99.22). Catalysed by ecdysone 20-monooxygenase: shd (106620118).

## GDP-Man biosynthesis, Man => GDP-Man (module M01015, complete in this genome)
(1) D-Mannose <=> D-Mannose 6-phosphate. ATP + D-Mannose <=> ADP + D-Mannose 6-phosphate (R01326, EC 2.7.1.1). Catalysed by hexokinase: 106616203, Hex-A, Hex-C.
(2) D-Mannose 6-phosphate <=> D-Mannose 1-phosphate (R01818, EC 5.4.2.8). Catalysed by phosphomannomutase: Pmm2 (106623307).
(3) D-Mannose 1-phosphate <=> GDP-mannose. GTP + D-Mannose 1-phosphate <=> Diphosphate + GDP-mannose (R00885, EC 2.7.7.13). Catalysed by mannose-1-phosphate guanylyltransferase: Gmppb (106616801), Gmppa (106620229).

## Polyamine biosynthesis, arginine => ornithine => putrescine (module M00134, complete in this genome)
(1) L-Arginine <=> L-Ornithine. L-Arginine + H2O <=> L-Ornithine + Urea (R00551, EC 3.5.3.1). Catalysed by arginase: arg (106623076).
(2) L-Ornithine <=> Putrescine. L-Ornithine <=> Putrescine + CO2 (R00670, EC 4.1.1.17). Catalysed by ornithine decarboxylase: 106619988.

## Glutathione biosynthesis, glutamate => glutathione (module M00118, complete in this genome)
(1) L-Glutamate <=> gamma-L-Glutamyl-L-cysteine. ATP + L-Glutamate + L-Cysteine <=> ADP + Orthophosphate + gamma-L-Glutamyl-L-cysteine (R00894, EC 6.3.2.2). Catalysed by glutamate---cysteine ligase catalytic subunit: Gclc (106627924); glutamate---cysteine ligase regulatory subunit: Gclm (106616021).
(2) gamma-L-Glutamyl-L-cysteine <=> Glutathione. ATP + gamma-L-Glutamyl-L-cysteine + Glycine <=> ADP + Orthophosphate + Glutathione (R00497, EC 6.3.2.3). Catalysed by glutathione synthase: 106618725.

## Sphingosine degradation (module M00100, complete in this genome)
(1) Sphingosine <=> Sphingosine 1-phosphate. Sphingosine + ATP <=> Sphingosine 1-phosphate + ADP (R01926, EC 2.7.1.91). Catalysed by sphingosine kinase: Sk1 (106616316), Sk2 (106617940).
(2) Sphingosine 1-phosphate <=> Ethanolamine phosphate. Sphingosine 1-phosphate <=> Ethanolamine phosphate + Hexadecenal (R06516, EC 4.1.2.27). Catalysed by sphinganine-1-phosphate aldolase: Sply (106615997).

## Glycogen degradation, glycogen => glucose-6P (module M00855, complete in this genome)
(1) Starch <=> D-Glucose 1-phosphate. Starch + Orthophosphate <=> Amylose + D-Glucose 1-phosphate (R02111, EC 2.4.1.1). Catalysed by glycogen phosphorylase: Glyp (106618029); glycogen debranching enzyme: 106620920.
(2) D-Glucose 1-phosphate <=> D-Glucose 6-phosphate (R08639, EC 5.4.2.2). Catalysed by phosphoglucomutase: Pgm1, 106624066, 106624285.

## GDP-L-Fuc biosynthesis, GDP-Man => GDP-L-Fuc (module M01016, complete in this genome)
(1) GDP-mannose <=> GDP-4-dehydro-6-deoxy-D-mannose. GDP-mannose <=> GDP-4-dehydro-6-deoxy-D-mannose + H2O (R00888, EC 4.2.1.47). Catalysed by GDPmannose 4,6-dehydratase: Gmd (106615321).
(2) GDP-4-dehydro-6-deoxy-D-mannose <=> GDP-L-fucose. GDP-L-fucose + NADP+ <=> GDP-4-dehydro-6-deoxy-D-mannose + NADPH + H+ (R05692, EC 1.1.1.271). Catalysed by GDP-L-fucose synthase: Gmer (106619622).

## GPI-anchor biosynthesis, core oligosaccharide (module M00065, partly present)
(1) 1-Phosphatidyl-D-myo-inositol <=> (GlcNAc)1 (Ino-P)1. UDP-N-acetyl-D-glucosamine + 1-Phosphatidyl-D-myo-inositol <=> UDP + G00143 (R05916, EC 2.4.1.198). Catalysed by phosphatidylinositol N-acetylglucosaminyltransferase subunit A: PIG-A (106614419); phosphatidylinositol N-acetylglucosaminyltransferase subunit H: PIG-H (106617371); phosphatidylinositol N-acetylglucosaminyltransferase subunit C: PIG-C (106624343); phosphatidylinositol N-acetylglucosaminyltransferase subunit Q: PIG-Q (106618937); phosphatidylinositol N-acetylglucosaminyltransferase subunit P: 106617228, PIG-P (138857129); dolichol phosphate-mannose biosynthesis regulatory protein: Dpm2 (106620359).
(2) (GlcNAc)1 (Ino-P)1 <=> (GlcN)1 (Ino-P)1. G00143 + H2O <=> G00144 + Acetate (R05917, EC 3.5.1.89). Catalysed by N-acetylglucosaminylphosphatidylinositol deacetylase: PIG-L (106623776).
(3) (GlcN)1 (Ino-P)1 <=> (GlcN)1 (Ino(acyl)-P)1. G00144 + Palmitoyl-CoA <=> G00145 + CoA (R05918, EC 2.3.-.-). Catalysed by glucosaminylphosphatidylinositol acyltransferase: PIG-Wa (106619392).
(4) (GlcN)1 (Ino(acyl)-P)1 <=> (GlcN)1 (Ino(acyl)-P)1 (Man)1. Dolichyl phosphate D-mannose + G00145 <=> Dolichyl phosphate + G00146 (R05919, EC 2.4.1.-). Catalysed by GPI mannosyltransferase 1 subunit M: PIG-M (106621960); GPI mannosyltransferase 1 subunit X: PIG-X (106625092).
(5) (GlcN)1 (Ino(acyl)-P)1 (Man)1 <=> (GlcN)1 (Ino(acyl)-P)1 (Man)2. G00146 + Dolichyl phosphate D-mannose <=> G13128 + Dolichyl phosphate (R12350, EC 2.4.1.-). Catalysed by GPI mannosyltransferase 2: PIG-V (106622697).
(6) (GlcN)1 (Ino(acyl)-P)1 (Man)2 <=> (GlcN)1 (Ino(acyl)-P)1 (Man)2 (EtN)1 (P)1. G13128 + Phosphatidylethanolamine <=> G00148 + 1,2-Diacyl-sn-glycerol (R12351, EC 2.7.-.-). Catalysed by GPI ethanolamine phosphate transferase 1: PIG-N (106622819).
(7) (GlcN)1 (Ino(acyl)-P)1 (Man)2 (EtN)1 (P)1 <=> (GlcN)1 (Ino(acyl)-P)1 (Man)3 (EtN)1 (P)1. Dolichyl phosphate D-mannose + G00148 <=> Dolichyl phosphate + G00149 (R05922, EC 2.4.1.-). Catalysed by GPI mannosyltransferase 3: PIG-B (106617329).
(8) (GlcN)1 (Ino(acyl)-P)1 (Man)3 (EtN)1 (P)1 <=> (GlcN)1 (Ino(acyl)-P)1 (Man)3 (EtN)2 (P)2. Phosphatidylethanolamine + G00149 <=> 1,2-Diacyl-sn-glycerol + G13044 (R08107, EC 2.7.-.-). Catalysed by GPI ethanolamine phosphate transferase 2/3 subunit F: PIG-F (106617944); GPI ethanolamine phosphate transferase 3 subunit O: PIG-O (106614554).
(9) (GlcN)1 (Ino(acyl)-P)1 (Man)3 (EtN)2 (P)2 <=> (GlcN)1 (Ino(acyl)-P)1 (Man)3 (EtN)3 (P)3. Phosphatidylethanolamine + G13044 <=> 1,2-Diacyl-sn-glycerol + G13152 (R12702, EC 2.7.-.-). Catalysed by GPI ethanolamine phosphate transferase 2/3 subunit F: PIG-F; ethanolamine phosphate transferase 2 subunit G: PIG-G (106618908).

## Photorespiration (module M00532, partly present)
(1) D-Ribulose 1,5-bisphosphate <=> 2-Phosphoglycolate + 3-Phospho-D-glycerate. Reaction R03140. No gene is listed for this step.
(2) 2-Phosphoglycolate <=> Glycolate. 2-Phosphoglycolate + H2O <=> Glycolate + Orthophosphate (R01334, EC 3.1.3.18). Catalysed by phosphoglycolate phosphatase: 106616342, 106616352, 106616360.
(3) Glycolate + Oxygen <=> Glyoxylate + Hydrogen peroxide (R00475, EC 1.1.3.15). Catalysed by (S)-2-hydroxy-acid oxidase: Hao (106618141).
(4) Hydrogen peroxide => Oxygen. 2 Hydrogen peroxide <=> Oxygen + 2 H2O (R00009, EC 1.11.1.6). Catalysed by catalase: 106620707.
(5) From the product of step 3: Glyoxylate + L-Glutamate <=> 2-Oxoglutarate + Glycine. Glycine + 2-Oxoglutarate <=> Glyoxylate + L-Glutamate (R00372, EC 2.6.1.44). Catalysed by alanine-glyoxylate transaminase / (R)-3-amino-2-methylpropionate-pyruvate transaminase: 106623603; alanine-glyoxylate transaminase / serine-glyoxylate transaminase / serine-pyruvate transaminase: Agxt (106616426).
  Alternative to step 5: Glyoxylate <=> Glycine. L-Alanine + Glyoxylate <=> Pyruvate + Glycine (R00369, EC 2.6.1.44). Catalysed by alanine-glyoxylate transaminase / (R)-3-amino-2-methylpropionate-pyruvate transaminase: 106623603; alanine-glyoxylate transaminase / serine-glyoxylate transaminase / serine-pyruvate transaminase: Agxt.
(6) Glycine <=> L-Serine. Reaction R00945 (Shmt), as in step 1 of module M00141.
(7) L-Serine + Glyoxylate <=> Hydroxypyruvate + Glycine (R00588, EC 2.6.1.45). Catalysed by alanine-glyoxylate transaminase / serine-glyoxylate transaminase / serine-pyruvate transaminase: Agxt.
(8) Hydroxypyruvate <=> D-Glycerate. D-Glycerate + NAD+ <=> Hydroxypyruvate + NADH + H+ (R01388, EC 1.1.1.81). Catalysed by glyoxylate/hydroxypyruvate reductase: 106627752. Alternatively: D-Glycerate + NADP+ <=> Hydroxypyruvate + NADPH + H+ (R01392, EC 1.1.1.79, 1.1.1.81). Catalysed by glyoxylate/hydroxypyruvate reductase: 106627752.
(9) D-Glycerate <=> 3-Phospho-D-glycerate. Reaction R01514. No gene is listed for this step.
(10) From the product of step 7: Glycine <=> Ammonia. Reaction R01221 (106623396, 106616341, 106621196, ppl), as in step 4 of module M00621.

## Tetrahydrofolate biosynthesis, GTP => THF (module M00126, partly present)
(1) GTP <=> Formamidopyrimidine nucleoside triphosphate. Reaction R00428 (Pu), as in step 1 of module M00842.
(2) Formamidopyrimidine nucleoside triphosphate <=> 2,5-Diaminopyrimidine nucleoside triphosphate. Reaction R05046 (Pu), as in step 2 of module M00842.
(3) 2,5-Diaminopyrimidine nucleoside triphosphate <=> 2,5-Diamino-6-(5'-triphosphoryl-3',4'-trihydroxy-2'-oxopentyl)-amino-4-oxopyrimidine. Reaction R05048 (Pu), as in step 3 of module M00842.
(4) 2,5-Diamino-6-(5'-triphosphoryl-3',4'-trihydroxy-2'-oxopentyl)-amino-4-oxopyrimidine <=> 7,8-Dihydroneopterin 3'-triphosphate. Reaction R04639 (Pu), as in step 4 of module M00842.
(5) 7,8-Dihydroneopterin 3'-triphosphate <=> Dihydroneopterin phosphate. Reaction R04638. No gene is listed for this step.
(6) Dihydroneopterin phosphate <=> 7,8-Dihydroneopterin. Reaction R04621. No gene is listed for this step.
  Alternative to steps 5-6: 7,8-Dihydroneopterin 3'-triphosphate <=> 7,8-Dihydroneopterin. 7,8-Dihydroneopterin 3'-triphosphate + 3 H2O <=> 7,8-Dihydroneopterin + 3 Orthophosphate (R04620, EC 3.1.3.1). Catalysed by alkaline phosphatase: Alp13 (106617294), phu (106618086), 106619165, 106619170, 106619172, Alp4 (106619202), Alp10 (106619336), 106619337, Alp12 (106619446), 106623634, 106623635, Alp6 (106626063).
(7) 7,8-Dihydroneopterin <=> 6-(Hydroxymethyl)-7,8-dihydropterin. Reaction R03504. No gene is listed for this step.
(8) 6-(Hydroxymethyl)-7,8-dihydropterin <=> 6-Hydroxymethyl-7,8-dihydropterin diphosphate. Reaction R03503. No gene is listed for this step.
(9) From the product of step 7: 6-(Hydroxymethyl)-7,8-dihydropterin <=> Dihydropteroate. Reaction R03066. No gene is listed for this step.
(10) From the product of step 8: 6-Hydroxymethyl-7,8-dihydropterin diphosphate <=> Dihydropteroate. Reaction R03067. No gene is listed for this step.
(11) Dihydropteroate <=> Dihydrofolate. ATP + Dihydropteroate + L-Glutamate <=> ADP + Orthophosphate + Dihydrofolate (R02237, EC 6.3.2.17). Catalysed by folylpolyglutamate synthase: Fpgs1 (106615095).
(12) Dihydrofolate <=> Tetrahydrofolate. Tetrahydrofolate + NAD+ <=> Dihydrofolate + NADH + H+ (R00936, EC 1.5.1.3). Catalysed by dihydrofolate reductase: 106615933, 106617404. Alternatively: Tetrahydrofolate + NADP+ <=> Dihydrofolate + NADPH + H+ (R00939, EC 1.5.1.3). Catalysed by dihydrofolate reductase: 106615933, 106617404.

## Lysine degradation, lysine => saccharopine => acetoacetyl-CoA (module M00032, partly present)
(1) L-Lysine <=> N6-(L-1,3-Dicarboxypropyl)-L-lysine. N6-(L-1,3-Dicarboxypropyl)-L-lysine + NADP+ + H2O <=> L-Lysine + 2-Oxoglutarate + NADPH + H+ (R00716, EC 1.5.1.8). Catalysed by alpha-aminoadipic semialdehyde synthase: LKRSDH (106621807).
(2) N6-(L-1,3-Dicarboxypropyl)-L-lysine <=> L-2-Aminoadipate 6-semialdehyde. N6-(L-1,3-Dicarboxypropyl)-L-lysine + NAD+ + H2O <=> L-Glutamate + L-2-Aminoadipate 6-semialdehyde + NADH + H+ (R02313, EC 1.5.1.9). Catalysed by alpha-aminoadipic semialdehyde synthase: LKRSDH.
(3) L-2-Aminoadipate 6-semialdehyde <=> L-2-Aminoadipate. L-2-Aminoadipate 6-semialdehyde + NAD+ + H2O <=> L-2-Aminoadipate + NADH + H+ (R03102, EC 1.2.1.31). Catalysed by aldehyde dehydrogenase family 7 member A1: Aldh7A1 (106620466). Alternatively: L-2-Aminoadipate 6-semialdehyde + NADP+ + H2O <=> L-2-Aminoadipate + NADPH + H+ (R03103, EC 1.2.1.31). Catalysed by aldehyde dehydrogenase family 7 member A1: Aldh7A1.
(4) L-2-Aminoadipate <=> 2-Oxoadipate. Reaction R01939. No gene is listed for this step.
(5) 2-Oxoadipate + Enzyme N6-(lipoyl)lysine => [Dihydrolipoyllysine-residue succinyltransferase] S-glutaryldihydrolipoyllysine. 2-Oxoadipate + Enzyme N6-(lipoyl)lysine <=> [Dihydrolipoyllysine-residue succinyltransferase] S-glutaryldihydrolipoyllysine + CO2 (R01940, EC 1.2.4.-). Catalysed by 2-oxoadipate dehydrogenase E1 component: 106617728. Alternatively: 2-Oxoadipate + Thiamin diphosphate <=> 4-Carboxy-1-hydroxybutyryl-ThPP + CO2 (R13166, EC 1.2.4.-). Catalysed by 2-oxoadipate dehydrogenase E1 component: 106617728. Then: 4-Carboxy-1-hydroxybutyryl-ThPP + Enzyme N6-(lipoyl)lysine <=> [Dihydrolipoyllysine-residue succinyltransferase] S-glutaryldihydrolipoyllysine + Thiamin diphosphate (R13167, EC 1.2.4.-). Catalysed by 2-oxoadipate dehydrogenase E1 component: 106617728.
(6) [Dihydrolipoyllysine-residue succinyltransferase] S-glutaryldihydrolipoyllysine => Glutaryl-CoA. Glutaryl-CoA + Enzyme N6-(dihydrolipoyl)lysine <=> CoA + [Dihydrolipoyllysine-residue succinyltransferase] S-glutaryldihydrolipoyllysine (R02571, EC 2.3.1.61). Catalysed by 2-oxoglutarate dehydrogenase E2 component (dihydrolipoamide succinyltransferase): 106622058.
  Alternative to steps 5-6: 2-Oxoadipate <=> Glutaryl-CoA. 2-Oxoadipate + CoA + NAD+ <=> Glutaryl-CoA + CO2 + NADH + H+ (R01933, EC 1.2.1.-). Catalysed by dihydrolipoyl dehydrogenase: 106616341; 2-oxoglutarate dehydrogenase E2 component (dihydrolipoamide succinyltransferase): 106622058; 2-oxoadipate dehydrogenase E1 component: 106617728.
(7) New starting compound: Enzyme N6-(dihydrolipoyl)lysine <=> Enzyme N6-(lipoyl)lysine. Reaction R07618 (106616341), as in step 6 of module M00009.
(8) From the product of step 6: Glutaryl-CoA <=> Crotonoyl-CoA. Glutaryl-CoA + Electron-transferring flavoprotein <=> Crotonoyl-CoA + Reduced electron-transferring flavoprotein + CO2 (R02488, EC 1.3.8.6). Catalysed by glutaryl-CoA dehydrogenase: 106617610.
(9) Crotonoyl-CoA <=> (S)-3-Hydroxybutanoyl-CoA. Reaction R03026 (Echs1, Mtpalpha), as in step 26 of module M00087.
(10) (S)-3-Hydroxybutanoyl-CoA <=> Acetoacetyl-CoA. Reaction R01975. No gene is listed for this step.

## Heparan sulfate degradation (module M00078, partly present)
(1) Heparan sulfate <=> (GlcA)2 (GlcN)1 (GlcNAc)1 (LIdoA)1 (S)4. Reaction R07811. No gene is listed for this step.
(2) (GlcA)2 (GlcN)1 (GlcNAc)1 (LIdoA)1 (S)4 <=> (GlcA)2 (GlcN)1 (GlcNAc)1 (LIdoA)1 (S)3. G13034 + H2O <=> G13035 + Sulfate (R07812, EC 3.1.6.13). Catalysed by iduronate 2-sulfatase: Ids (106624196).
(3) (GlcA)2 (GlcN)1 (GlcNAc)1 (LIdoA)1 (S)3 <=> (GlcA)2 (GlcN)1 (GlcNAc)1 (S)3. G13035 + H2O <=> G13036 + L-Iduronic acid (R07813, EC 3.2.1.76). Catalysed by L-iduronidase: Idua (106614995).
(4) (GlcA)2 (GlcN)1 (GlcNAc)1 (S)3 <=> (GlcA)2 (GlcN)1 (GlcNAc)1 (S)2. G13036 + H2O <=> G13037 + Sulfate (R07814, EC 3.10.1.1). Catalysed by N-sulfoglucosamine sulfohydrolase: Sgsh (106616035).
(5) (GlcA)2 (GlcN)1 (GlcNAc)1 (S)2 <=> (GlcA)2 (GlcNAc)2 (S)2. Acetyl-CoA + G13037 <=> CoA + G13038 (R07815, EC 2.3.1.78). Catalysed by heparan-alpha-glucosaminide N-acetyltransferase: Hgsnat (106614424).
